F3M07 (sirno/niche_expansion_data): Glycerophospholipid metabolism (part 2 of 2)
Organism: an organism or community that the file does not name
184 reactions and 21 genes.
The model file names no subsystems; reactions are grouped by the subsystem or pathway that their identifiers have in BiGG, VMH, KEGG or MetaCyc, so a group may be only a fragment of its pathway.

reaction | equation | compartment | EC | gene rule | PMID
LPLIPAL2A180: Lysophospholipase L2 (2-acylglycerophosphotidate, n-C18:0) | 2-octadecanoyl-sn-glycerol 3-phosphate + H2O -> Glycerol 3-phosphate + 2 H+ + Octadecanoate (n-C18:0) | cytosol | 3.1.1.5 | SEED_fig_6666666_304739_peg_1443 | -
LPLIPAL2A181: Lysophospholipase L2 (2-acylglycerophosphotidate, n-C18:1) | 2-octadec-11-enoyl-sn-glycerol 3-phosphate + H2O -> Glycerol 3-phosphate + 2 H+ + Octadecenoate (n-C18:1) | cytosol | - | SEED_fig_6666666_304739_peg_1443 | -
LPLIPAL2E120: Lysophospholipase L2 (2-acylglycerophosphoethanolamine, n-C12:0) | 2-Acyl-sn-glycero-3-phosphoethanolamine (n-C12:0) + H2O -> Dodecanoate (n-C12:0) + Sn-Glycero-3-phosphoethanolamine + H+ | cytosol | - | SEED_fig_6666666_304739_peg_1443 | -
GPDDA2: Glycerophosphodiester phosphodiesterase (Glycerophosphoethanolamine) | Sn-Glycero-3-phosphoethanolamine + H2O -> Ethanolamine + Glycerol 3-phosphate + H+ | cytosol | 3.1.4.46 | SEED_fig_6666666_304739_peg_1122 or SEED_fig_6666666_304739_peg_244 | -
LPLIPAL2E140: Lysophospholipase L2 (2-acylglycerophosphoethanolamine, n-C14:0) | 2-Acyl-sn-glycero-3-phosphoethanolamine (n-C14:0) + H2O -> Sn-Glycero-3-phosphoethanolamine + H+ + Tetradecanoate (n-C14:0) | cytosol | - | SEED_fig_6666666_304739_peg_1443 | -
LPLIPAL2E141: Lysophospholipase L2 (2-acylglycerophosphoethanolamine, n-C14:1) | 2-Acyl-sn-glycero-3-phosphoethanolamine (n-C14:1) + H2O -> Sn-Glycero-3-phosphoethanolamine + H+ + Tetradecenoate (n-C14:1) | cytosol | - | SEED_fig_6666666_304739_peg_1443 | -
LPLIPAL2E160: Lysophospholipase L2 (2-acylglycerophosphoethanolamine, n-C16:0) | 2-Acyl-sn-glycero-3-phosphoethanolamine (n-C16:0) + H2O -> Sn-Glycero-3-phosphoethanolamine + H+ + Hexadecanoate (n-C16:0) | cytosol | 3.1.1.5 | SEED_fig_6666666_304739_peg_1443 | -
LPLIPAL2E161: Lysophospholipase L2 (2-acylglycerophosphoethanolamine, n-C16:1) | 2-Acyl-sn-glycero-3-phosphoethanolamine (n-C16:1) + H2O -> Sn-Glycero-3-phosphoethanolamine + H+ + Hexadecenoate (n-C16:1) | cytosol | - | SEED_fig_6666666_304739_peg_1443 | -
LPLIPAL2E180: Lysophospholipase L2 (2-acylglycerophosphoethanolamine, n-C18:0) | 2-Acyl-sn-glycero-3-phosphoethanolamine (n-C18:0) + H2O -> Sn-Glycero-3-phosphoethanolamine + H+ + Octadecanoate (n-C18:0) | cytosol | 3.1.1.5 | SEED_fig_6666666_304739_peg_1443 | -
LPLIPAL2E181: Lysophospholipase L2 (2-acylglycerophosphoethanolamine, n-C18:1) | 2-Acyl-sn-glycero-3-phosphoethanolamine (n-C18:1) + H2O -> Sn-Glycero-3-phosphoethanolamine + H+ + Octadecenoate (n-C18:1) | cytosol | - | SEED_fig_6666666_304739_peg_1443 | -
LPLIPAL2G120: Lysophospholipase L2 (2-acylglycerophosphoglycerol, n-C12:0) | 2-Acyl-sn-glycero-3-phosphoglycerol (n-C12:0) + H2O -> Dodecanoate (n-C12:0) + Glycerophosphoglycerol + H+ | cytosol | - | SEED_fig_6666666_304739_peg_1443 | -
GPDDA4: Glycerophosphodiester phosphodiesterase (Glycerophosphoglycerol) | Glycerophosphoglycerol + H2O -> Glycerol + Glycerol 3-phosphate + H+ | cytosol | 3.1.4.46 | SEED_fig_6666666_304739_peg_1122 or SEED_fig_6666666_304739_peg_244 | -
LPLIPAL2G140: Lysophospholipase L2 (2-acylglycerophosphoglycerol, n-C14:0) | 2-Acyl-sn-glycero-3-phosphoglycerol (n-C14:0) + H2O -> Glycerophosphoglycerol + H+ + Tetradecanoate (n-C14:0) | cytosol | - | SEED_fig_6666666_304739_peg_1443 | -
LPLIPAL2G141: Lysophospholipase L2 (2-acylglycerophosphoglycerol, n-C14:1) | 2-Acyl-sn-glycero-3-phosphoglycerol (n-C14:1) + H2O -> Glycerophosphoglycerol + H+ + Tetradecenoate (n-C14:1) | cytosol | - | SEED_fig_6666666_304739_peg_1443 | -
LPLIPAL2G160: Lysophospholipase L2 (2-acylglycerophosphoglycerol, n-C16:0) | 2-Acyl-sn-glycero-3-phosphoglycerol (n-C16:0) + H2O -> Glycerophosphoglycerol + H+ + Hexadecanoate (n-C16:0) | cytosol | - | SEED_fig_6666666_304739_peg_1443 | -
LPLIPAL2G161: Lysophospholipase L2 (2-acylglycerophosphoglycerol, n-C16:1) | 2-Acyl-sn-glycero-3-phosphoglycerol (n-C16:1) + H2O -> Glycerophosphoglycerol + H+ + Hexadecenoate (n-C16:1) | cytosol | - | SEED_fig_6666666_304739_peg_1443 | -
LPLIPAL2G180: Lysophospholipase L2 (2-acylglycerophosphoglycerol, n-C18:0) | 2-Acyl-sn-glycero-3-phosphoglycerol (n-C18:0) + H2O -> Glycerophosphoglycerol + H+ + Octadecanoate (n-C18:0) | cytosol | - | SEED_fig_6666666_304739_peg_1443 | -
LPLIPAL2G181: Lysophospholipase L2 (2-acylglycerophosphoglycerol, n-C18:1) | 2-Acyl-sn-glycero-3-phosphoglycerol (n-C18:1) + H2O -> Glycerophosphoglycerol + H+ + Octadecenoate (n-C18:1) | cytosol | - | SEED_fig_6666666_304739_peg_1443 | -
PGPP120pp: Phosphatidylglycerol phosphate phosphatase (periplasm, n-C14:0) | H2O + Phosphatidylglycerophosphate (didodecanoyl, n-C12:0) -> Phosphatidylglycerol (didodecanoyl, n-C12:0) + Phosphate | periplasm | 3.1.3.27 | SEED_fig_6666666_304739_peg_2608 | -
PLIPA1G120pp: Phospholipase A1 (phosphatidylglycerol, n-C12:0) (periplasm) | H2O + Phosphatidylglycerol (didodecanoyl, n-C12:0) -> 2-Acyl-sn-glycero-3-phosphoglycerol (n-C12:0) + Dodecanoate (n-C12:0) + H+ | periplasm | - | SEED_fig_6666666_304739_peg_553 | -
PLIPA2G120pp: Phospholipase A2 (phosphatidylglycerol, n-C12:0) (periplasm) | H2O + Phosphatidylglycerol (didodecanoyl, n-C12:0) -> 1-Acyl-sn-glycero-3-phosphoglycerol (n-C12:0) + Dodecanoate (n-C12:0) + H+ | periplasm | - | SEED_fig_6666666_304739_peg_553 | -
LPLIPAL1G120pp: Lysophospholipase L1 (2-acylglycerophosphoglycerol, n-C12:0) (periplasm) | 1-Acyl-sn-glycero-3-phosphoglycerol (n-C12:0) + H2O -> Dodecanoate (n-C12:0) + Glycerophosphoglycerol + H+ | periplasm | - | SEED_fig_6666666_304739_peg_1285 | -
GPDDA4pp: Glycerophosphodiester phosphodiesterase (Glycerophosphoglycerol) | Glycerophosphoglycerol + H2O -> Glycerol + Glycerol 3-phosphate + H+ | periplasm | 3.1.4.46 | SEED_fig_6666666_304739_peg_244 | -
PGPP140pp: Phosphatidylglycerol phosphate phosphatase (periplasm, n-C14:0) | H2O + Phosphatidylglycerophosphate (ditetradecanoyl, n-C14:0) -> Phosphatidylglycerol (ditetradecanoyl, n-C14:0) + Phosphate | periplasm | - | SEED_fig_6666666_304739_peg_2608 | -
PLIPA1G140pp: Phospholipase A1 (phosphatidylglycerol, n-C14:0) (periplasm) | H2O + Phosphatidylglycerol (ditetradecanoyl, n-C14:0) -> 2-Acyl-sn-glycero-3-phosphoglycerol (n-C14:0) + H+ + Tetradecanoate (n-C14:0) | periplasm | - | SEED_fig_6666666_304739_peg_553 | -
PLIPA2G140pp: Phospholipase A2 (phosphatidylglycerol, n-C14:0) (periplasm) | H2O + Phosphatidylglycerol (ditetradecanoyl, n-C14:0) -> 1-Acyl-sn-glycero-3-phosphoglycerol (n-C14:0) + H+ + Tetradecanoate (n-C14:0) | periplasm | - | SEED_fig_6666666_304739_peg_553 | -
LPLIPAL1G140pp: Lysophospholipase L1 (2-acylglycerophosphoglycerol, n-C14:0) (periplasm) | 1-Acyl-sn-glycero-3-phosphoglycerol (n-C14:0) + H2O -> Glycerophosphoglycerol + H+ + Tetradecanoate (n-C14:0) | periplasm | - | SEED_fig_6666666_304739_peg_1285 | -
PGPP141pp: Phosphatidylglycerol phosphate phosphatase (periplasm, n-C14:1) | H2O + Phosphatidylglycerophosphate (ditetradec-7-enoyl, n-C14:1) -> Phosphatidylglycerol (ditetradec-7-enoyl, n-C14:1) + Phosphate | periplasm | - | SEED_fig_6666666_304739_peg_2608 | -
PLIPA1G141pp: Phospholipase A1 (phosphatidylglycerol, n-C14:1) (periplasm) | H2O + Phosphatidylglycerol (ditetradec-7-enoyl, n-C14:1) -> 2-Acyl-sn-glycero-3-phosphoglycerol (n-C14:1) + H+ + Tetradecenoate (n-C14:1) | periplasm | - | SEED_fig_6666666_304739_peg_553 | -
PLIPA2G141pp: Phospholipase A2 (phosphatidylglycerol, n-C14:1) (periplasm) | H2O + Phosphatidylglycerol (ditetradec-7-enoyl, n-C14:1) -> 1-Acyl-sn-glycero-3-phosphoglycerol (n-C14:1) + H+ + Tetradecenoate (n-C14:1) | periplasm | - | SEED_fig_6666666_304739_peg_553 | -
LPLIPAL1G141pp: Lysophospholipase L1 (2-acylglycerophosphoglycerol, n-C14:1) (periplasm) | 1-Acyl-sn-glycero-3-phosphoglycerol (n-C14:1) + H2O -> Glycerophosphoglycerol + H+ + Tetradecenoate (n-C14:1) | periplasm | - | SEED_fig_6666666_304739_peg_1285 | -
PGPP160pp: Phosphatidylglycerol phosphate phosphatase (periplasm, n-C16:0) | H2O + Phosphatidylglycerophosphate (dihexadecanoyl, n-C16:0) -> Phosphatidylglycerol (dihexadecanoyl, n-C16:0) + Phosphate | periplasm | 3.1.3.27 | SEED_fig_6666666_304739_peg_2608 | -
PLIPA1G160pp: Phospholipase A1 (phosphatidylglycerol, n-C16:0) (periplasm) | H2O + Phosphatidylglycerol (dihexadecanoyl, n-C16:0) -> 2-Acyl-sn-glycero-3-phosphoglycerol (n-C16:0) + H+ + Hexadecanoate (n-C16:0) | periplasm | - | SEED_fig_6666666_304739_peg_553 | -
PLIPA2G160pp: Phospholipase A2 (phosphatidylglycerol, n-C16:0) (periplasm) | H2O + Phosphatidylglycerol (dihexadecanoyl, n-C16:0) -> 1-Acyl-sn-glycero-3-phosphoglycerol (n-C16:0) + H+ + Hexadecanoate (n-C16:0) | periplasm | - | SEED_fig_6666666_304739_peg_553 | -
LPLIPAL1G160pp: Lysophospholipase L1 (2-acylglycerophosphoglycerol, n-C16:0) (periplasm) | 1-Acyl-sn-glycero-3-phosphoglycerol (n-C16:0) + H2O -> Glycerophosphoglycerol + H+ + Hexadecanoate (n-C16:0) | periplasm | - | SEED_fig_6666666_304739_peg_1285 | -
PGPP161pp: Phosphatidylglycerol phosphate phosphatase (periplasm, n-C16:1) | H2O + Phosphatidylglycerophosphate (dihexadec-9-enoyl, n-C16:1) -> Phosphatidylglycerol (dihexadec-9-enoyl, n-C16:1) + Phosphate | periplasm | 3.1.3.27 | SEED_fig_6666666_304739_peg_2608 | -
PLIPA1G161pp: Phospholipase A1 (phosphatidylglycerol, n-C16:1) (periplasm) | H2O + Phosphatidylglycerol (dihexadec-9-enoyl, n-C16:1) -> 2-Acyl-sn-glycero-3-phosphoglycerol (n-C16:1) + H+ + Hexadecenoate (n-C16:1) | periplasm | - | SEED_fig_6666666_304739_peg_553 | -
PLIPA2G161pp: Phospholipase A2 (phosphatidylglycerol, n-C16:1) (periplasm) | H2O + Phosphatidylglycerol (dihexadec-9-enoyl, n-C16:1) -> 1-Acyl-sn-glycero-3-phosphoglycerol (n-C16:1) + H+ + Hexadecenoate (n-C16:1) | periplasm | - | SEED_fig_6666666_304739_peg_553 | -
LPLIPAL1G161pp: Lysophospholipase L1 (2-acylglycerophosphoglycerol, n-C16:1) (periplasm) | 1-Acyl-sn-glycero-3-phosphoglycerol (n-C16:1) + H2O -> Glycerophosphoglycerol + H+ + Hexadecenoate (n-C16:1) | periplasm | - | SEED_fig_6666666_304739_peg_1285 | -
PGPP180pp: Phosphatidylglycerol phosphate phosphatase (periplasm, n-C18:0) | H2O + Phosphatidylglycerophosphate (dioctadecanoyl, n-C18:0) -> Phosphatidylglycerol (dioctadecanoyl, n-C18:0) + Phosphate | periplasm | 3.1.3.27 | SEED_fig_6666666_304739_peg_2608 | -
PLIPA1G180pp: Phospholipase A1 (phosphatidylglycerol, n-C18:0) (periplasm) | H2O + Phosphatidylglycerol (dioctadecanoyl, n-C18:0) -> 2-Acyl-sn-glycero-3-phosphoglycerol (n-C18:0) + H+ + Octadecanoate (n-C18:0) | periplasm | - | SEED_fig_6666666_304739_peg_553 | -
PLIPA2G180pp: Phospholipase A2 (phosphatidylglycerol, n-C18:0) (periplasm) | H2O + Phosphatidylglycerol (dioctadecanoyl, n-C18:0) -> 1-Acyl-sn-glycero-3-phosphoglycerol (n-C18:0) + H+ + Octadecanoate (n-C18:0) | periplasm | - | SEED_fig_6666666_304739_peg_553 | -
LPLIPAL1G180pp: Lysophospholipase L1 (2-acylglycerophosphoglycerol, n-C18:0) (periplasm) | 1-Acyl-sn-glycero-3-phosphoglycerol (n-C18:0) + H2O -> Glycerophosphoglycerol + H+ + Octadecanoate (n-C18:0) | periplasm | - | SEED_fig_6666666_304739_peg_1285 | -
PGPP181pp: Phosphatidylglycerol phosphate phosphatase (periplasm, n-C18:1) | H2O + Phosphatidylglycerophosphate (dioctadec-11-enoyl, n-C18:1) -> Phosphatidylglycerol (dioctadec-11-enoyl, n-C18:1) + Phosphate | periplasm | 3.1.3.27 | SEED_fig_6666666_304739_peg_2608 | -
PLIPA1G181pp: Phospholipase A1 (phosphatidylglycerol, n-C18:1) (periplasm) | H2O + Phosphatidylglycerol (dioctadec-11-enoyl, n-C18:1) -> 2-Acyl-sn-glycero-3-phosphoglycerol (n-C18:1) + H+ + Octadecenoate (n-C18:1) | periplasm | - | SEED_fig_6666666_304739_peg_553 | -
PLIPA2G181pp: Phospholipase A2 (phosphatidylglycerol, n-C18:1) (periplasm) | H2O + Phosphatidylglycerol (dioctadec-11-enoyl, n-C18:1) -> 1-Acyl-sn-glycero-3-phosphoglycerol (n-C18:1) + H+ + Octadecenoate (n-C18:1) | periplasm | - | SEED_fig_6666666_304739_peg_553 | -
LPLIPAL1G181pp: Lysophospholipase L1 (2-acylglycerophosphoglycerol, n-C18:1) (periplasm) | 1-Acyl-sn-glycero-3-phosphoglycerol (n-C18:1) + H2O -> Glycerophosphoglycerol + H+ + Octadecenoate (n-C18:1) | periplasm | - | SEED_fig_6666666_304739_peg_1285 | -
PLIPA1A120pp: Phospholipase A1 (phosphatidate, n-C12:0) (periplasm) | H2O + 1,2-didodecanoyl-sn-glycerol 3-phosphate -> 2-dodecanoyl-sn-glycerol 3-phosphate + Dodecanoate (n-C12:0) | periplasm | 3.1.1.32 | SEED_fig_6666666_304739_peg_553 | -
PLIPA1A140pp: Phospholipase A1 (phosphatidate, n-C14:0) (periplasm) | H2O + 1,2-ditetradecanoyl-sn-glycerol 3-phosphate -> 2-tetradecanoyl-sn-glycerol 3-phosphate + Tetradecanoate (n-C14:0) | periplasm | 3.1.1.32 | SEED_fig_6666666_304739_peg_553 | -
PLIPA1A141pp: Phospholipase A1 (phosphatidate, n-C14:1) (periplasm) | H2O + 1,2-ditetradec-7-enoyl-sn-glycerol 3-phosphate -> 2-tetradec-7-enoyl-sn-glycerol 3-phosphate + Tetradecenoate (n-C14:1) | periplasm | 3.1.1.32 | SEED_fig_6666666_304739_peg_553 | -
PLIPA1A160pp: Phospholipase A1 (phosphatidate, n-C16:0) (periplasm) | H2O + 1,2-dihexadecanoyl-sn-glycerol 3-phosphate -> 2-hexadecanoyl-sn-glycerol 3-phosphate + Hexadecanoate (n-C16:0) | periplasm | 3.1.1.32 | SEED_fig_6666666_304739_peg_553 | -
PLIPA1A161pp: Phospholipase A1 (phosphatidate, n-C16:1) (periplasm) | H2O + 1,2-dihexadec-9-enoyl-sn-glycerol 3-phosphate -> 2-hexadec-9-enoyl-sn-glycerol 3-phosphate + Hexadecenoate (n-C16:1) | periplasm | - | SEED_fig_6666666_304739_peg_553 | -
PLIPA1A180pp: Phospholipase A1 (phosphatidate, n-C18:0) (periplasm) | H2O + 1,2-dioctadecanoyl-sn-glycerol 3-phosphate -> 2-octadecanoyl-sn-glycerol 3-phosphate + Octadecanoate (n-C18:0) | periplasm | 3.1.1.32 | SEED_fig_6666666_304739_peg_553 | -
PLIPA1A181pp: Phospholipase A1 (phosphatidate, n-C18:1) (periplasm) | H2O + 1,2-dioctadec-11-enoyl-sn-glycerol 3-phosphate -> 2-octadec-11-enoyl-sn-glycerol 3-phosphate + Octadecenoate (n-C18:1) | periplasm | - | SEED_fig_6666666_304739_peg_553 | -
PLIPA1E120pp: Phospholipase A1 (phosphatidylethanolamine, n-C12:0) (periplasm) | H2O + Phosphatidylethanolamine (didodecanoyl, n-C12:0) -> 2-Acyl-sn-glycero-3-phosphoethanolamine (n-C12:0) + Dodecanoate (n-C12:0) + H+ | periplasm | - | SEED_fig_6666666_304739_peg_553 | -
PLIPA1E140pp: Phospholipase A1 (phosphatidylethanolamine, n-C14:0) (periplasm) | H2O + Phosphatidylethanolamine (ditetradecanoyl, n-C14:0) -> 2-Acyl-sn-glycero-3-phosphoethanolamine (n-C14:0) + H+ + Tetradecanoate (n-C14:0) | periplasm | - | SEED_fig_6666666_304739_peg_553 | -
PLIPA1E141pp: Phospholipase A1 (phosphatidylethanolamine, n-C14:1) (periplasm) | H2O + Phosphatidylethanolamine (ditetradec-7-enoyl, n-C14:1) -> 2-Acyl-sn-glycero-3-phosphoethanolamine (n-C14:1) + H+ + Tetradecenoate (n-C14:1) | periplasm | - | SEED_fig_6666666_304739_peg_553 | -
PLIPA1E160pp: Phospholipase A1 (phosphatidylethanolamine, n-C16:0) (periplasm) | H2O + Phosphatidylethanolamine (dihexadecanoyl, n-C16:0) -> 2-Acyl-sn-glycero-3-phosphoethanolamine (n-C16:0) + H+ + Hexadecanoate (n-C16:0) | periplasm | 3.1.1.32 | SEED_fig_6666666_304739_peg_553 | -
PLIPA1E161pp: Phospholipase A1 (phosphatidylethanolamine, n-C16:1) (periplasm) | H2O + Phosphatidylethanolamine (dihexadec-9enoyl, n-C16:1) -> 2-Acyl-sn-glycero-3-phosphoethanolamine (n-C16:1) + H+ + Hexadecenoate (n-C16:1) | periplasm | - | SEED_fig_6666666_304739_peg_553 | -
PLIPA1E180pp: Phospholipase A1 (phosphatidylethanolamine, n-C18:0) (periplasm) | H2O + Phosphatidylethanolamine (dioctadecanoyl, n-C18:0) -> 2-Acyl-sn-glycero-3-phosphoethanolamine (n-C18:0) + H+ + Octadecanoate (n-C18:0) | periplasm | 3.1.1.32 | SEED_fig_6666666_304739_peg_553 | -
PLIPA1E181pp: Phospholipase A1 (phosphatidylethanolamine, n-C18:1) (periplasm) | H2O + Phosphatidylethanolamine (dioctadec-11-enoyl, n-C18:1) -> 2-Acyl-sn-glycero-3-phosphoethanolamine (n-C18:1) + H+ + Octadecenoate (n-C18:1) | periplasm | - | SEED_fig_6666666_304739_peg_553 | -
PLIPA2A120pp: Phospholipase A2 (phosphatidate, n-C12:0) (periplasm) | H2O + 1,2-didodecanoyl-sn-glycerol 3-phosphate -> 1-dodecanoyl-sn-glycerol 3-phosphate + Dodecanoate (n-C12:0) + H+ | periplasm | 3.1.1.4 | SEED_fig_6666666_304739_peg_553 | -
LPLIPAL1A120pp: Lysophospholipase L1 (2-acylglycerophosphotidate, n-C12:0) (periplasm) | 1-dodecanoyl-sn-glycerol 3-phosphate + H2O -> Dodecanoate (n-C12:0) + Glycerol 3-phosphate + H+ | periplasm | 3.1.1.5 | SEED_fig_6666666_304739_peg_1285 | -
PLIPA2A140pp: Phospholipase A2 (phosphatidate, n-C14:0) (periplasm) | H2O + 1,2-ditetradecanoyl-sn-glycerol 3-phosphate -> 1-tetradecanoyl-sn-glycerol 3-phosphate + H+ + Tetradecanoate (n-C14:0) | periplasm | 3.1.1.4 | SEED_fig_6666666_304739_peg_553 | -
LPLIPAL1A140pp: Lysophospholipase L1 (2-acylglycerophosphotidate, n-C14:0) (periplasm) | 1-tetradecanoyl-sn-glycerol 3-phosphate + H2O -> Glycerol 3-phosphate + H+ + Tetradecanoate (n-C14:0) | periplasm | 3.1.1.5 | SEED_fig_6666666_304739_peg_1285 | -
PLIPA2A141pp: Phospholipase A2 (phosphatidate, n-C14:1) (periplasm) | H2O + 1,2-ditetradec-7-enoyl-sn-glycerol 3-phosphate -> 1-tetradec-7-enoyl-sn-glycerol 3-phosphate + H+ + Tetradecenoate (n-C14:1) | periplasm | 3.1.1.4 | SEED_fig_6666666_304739_peg_553 | -
LPLIPAL1A141pp: Lysophospholipase L1 (2-acylglycerophosphotidate, n-C14:1) (periplasm) | 1-tetradec-7-enoyl-sn-glycerol 3-phosphate + H2O -> Glycerol 3-phosphate + H+ + Tetradecenoate (n-C14:1) | periplasm | 3.1.1.5 | SEED_fig_6666666_304739_peg_1285 | -
PLIPA2A160pp: Phospholipase A2 (phosphatidate, n-C16:0) (periplasm) | H2O + 1,2-dihexadecanoyl-sn-glycerol 3-phosphate -> 1-hexadecanoyl-sn-glycerol 3-phosphate + H+ + Hexadecanoate (n-C16:0) | periplasm | 3.1.1.4 | SEED_fig_6666666_304739_peg_553 | -
LPLIPAL1A160pp: Lysophospholipase L1 (2-acylglycerophosphotidate, n-C16:0) (periplasm) | 1-hexadecanoyl-sn-glycerol 3-phosphate + H2O -> Glycerol 3-phosphate + H+ + Hexadecanoate (n-C16:0) | periplasm | 3.1.1.5 | SEED_fig_6666666_304739_peg_1285 | -
PLIPA2A161pp: Phospholipase A2 (phosphatidate, n-C16:1) (periplasm) | H2O + 1,2-dihexadec-9-enoyl-sn-glycerol 3-phosphate -> 1-hexadec-9-enoyl-sn-glycerol 3-phosphate + H+ + Hexadecenoate (n-C16:1) | periplasm | - | SEED_fig_6666666_304739_peg_553 | -
LPLIPAL1A161pp: Lysophospholipase L1 (2-acylglycerophosphotidate, n-C16:1) (periplasm) | 1-hexadec-9-enoyl-sn-glycerol 3-phosphate + H2O -> Glycerol 3-phosphate + H+ + Hexadecenoate (n-C16:1) | periplasm | - | SEED_fig_6666666_304739_peg_1285 | -
PLIPA2A180pp: Phospholipase A2 (phosphatidate, n-C18:0) (periplasm) | H2O + 1,2-dioctadecanoyl-sn-glycerol 3-phosphate -> 1-octadecanoyl-sn-glycerol 3-phosphate + H+ + Octadecanoate (n-C18:0) | periplasm | 3.1.1.4 | SEED_fig_6666666_304739_peg_553 | -
LPLIPAL1A180pp: Lysophospholipase L1 (2-acylglycerophosphotidate, n-C18:0) (periplasm) | 1-octadecanoyl-sn-glycerol 3-phosphate + H2O -> Glycerol 3-phosphate + H+ + Octadecanoate (n-C18:0) | periplasm | 3.1.1.5 | SEED_fig_6666666_304739_peg_1285 | -
PLIPA2A181pp: Phospholipase A2 (phosphatidate, n-C18:1) (periplasm) | H2O + 1,2-dioctadec-11-enoyl-sn-glycerol 3-phosphate -> 1-octadec-11-enoyl-sn-glycerol 3-phosphate + H+ + Octadecenoate (n-C18:1) | periplasm | - | SEED_fig_6666666_304739_peg_553 | -
LPLIPAL1A181pp: Lysophospholipase L1 (2-acylglycerophosphotidate, n-C18:1) (periplasm) | 1-octadec-11-enoyl-sn-glycerol 3-phosphate + H2O -> Glycerol 3-phosphate + H+ + Octadecenoate (n-C18:1) | periplasm | - | SEED_fig_6666666_304739_peg_1285 | -
PLIPA2E120pp: Phospholipase A2 (phosphatidylethanolamine, n-C12:0) (periplasm) | H2O + Phosphatidylethanolamine (didodecanoyl, n-C12:0) -> 1-Acyl-sn-glycero-3-phosphoethanolamine (n-C12:0) + Dodecanoate (n-C12:0) + H+ | periplasm | - | SEED_fig_6666666_304739_peg_553 | -
LPLIPAL1E120pp: Lysophospholipase L1 (2-acylglycerophosphoethanolamine, n-C12:0) (periplasm) | 1-Acyl-sn-glycero-3-phosphoethanolamine (n-C12:0) + H2O -> Dodecanoate (n-C12:0) + Sn-Glycero-3-phosphoethanolamine + H+ | periplasm | - | SEED_fig_6666666_304739_peg_1285 | -
GPDDA2pp: Glycerophosphodiester phosphodiesterase (Glycerophosphoethanolamine) | Sn-Glycero-3-phosphoethanolamine + H2O -> Ethanolamine + Glycerol 3-phosphate + H+ | periplasm | 3.1.4.46 | SEED_fig_6666666_304739_peg_244 | -
PLIPA2E140pp: Phospholipase A2 (phosphatidylethanolamine, n-C14:0) (periplasm) | H2O + Phosphatidylethanolamine (ditetradecanoyl, n-C14:0) -> 1-Acyl-sn-glycero-3-phosphoethanolamine (n-C14:0) + H+ + Tetradecanoate (n-C14:0) | periplasm | - | SEED_fig_6666666_304739_peg_553 | -
LPLIPAL1E140pp: Lysophospholipase L1 (2-acylglycerophosphoethanolamine, n-C14:0) (periplasm) | 1-Acyl-sn-glycero-3-phosphoethanolamine (n-C14:0) + H2O -> Sn-Glycero-3-phosphoethanolamine + H+ + Tetradecanoate (n-C14:0) | periplasm | - | SEED_fig_6666666_304739_peg_1285 | -
PLIPA2E141pp: Phospholipase A2 (phosphatidylethanolamine, n-C14:1) (periplasm) | H2O + Phosphatidylethanolamine (ditetradec-7-enoyl, n-C14:1) -> 1-Acyl-sn-glycero-3-phosphoethanolamine (n-C14:1) + H+ + Tetradecenoate (n-C14:1) | periplasm | - | SEED_fig_6666666_304739_peg_553 | -
LPLIPAL1E141pp: Lysophospholipase L1 (2-acylglycerophosphoethanolamine, n-C14:1) (periplasm) | 1-Acyl-sn-glycero-3-phosphoethanolamine (n-C14:1) + H2O -> Sn-Glycero-3-phosphoethanolamine + H+ + Tetradecenoate (n-C14:1) | periplasm | - | SEED_fig_6666666_304739_peg_1285 | -
PLIPA2E160pp: Phospholipase A2 (phosphatidylethanolamine, n-C16:0) (periplasm) | H2O + Phosphatidylethanolamine (dihexadecanoyl, n-C16:0) -> 1-Acyl-sn-glycero-3-phosphoethanolamine (n-C16:0) + H+ + Hexadecanoate (n-C16:0) | periplasm | - | SEED_fig_6666666_304739_peg_553 | -
LPLIPAL1E160pp: Lysophospholipase L1 (2-acylglycerophosphoethanolamine, n-C16:0) (periplasm) | 1-Acyl-sn-glycero-3-phosphoethanolamine (n-C16:0) + H2O -> Sn-Glycero-3-phosphoethanolamine + H+ + Hexadecanoate (n-C16:0) | periplasm | - | SEED_fig_6666666_304739_peg_1285 | -
PLIPA2E161pp: Phospholipase A2 (phosphatidylethanolamine, n-C16:1) (periplasm) | H2O + Phosphatidylethanolamine (dihexadec-9enoyl, n-C16:1) -> 1-Acyl-sn-glycero-3-phosphoethanolamine (n-C16:1) + H+ + Hexadecenoate (n-C16:1) | periplasm | - | SEED_fig_6666666_304739_peg_553 | -
LPLIPAL1E161pp: Lysophospholipase L1 (2-acylglycerophosphoethanolamine, n-C16:1) (periplasm) | 1-Acyl-sn-glycero-3-phosphoethanolamine (n-C16:1) + H2O -> Sn-Glycero-3-phosphoethanolamine + H+ + Hexadecenoate (n-C16:1) | periplasm | - | SEED_fig_6666666_304739_peg_1285 | -
PLIPA2E180pp: Phospholipase A2 (phosphatidylethanolamine, n-C18:0) (periplasm) | H2O + Phosphatidylethanolamine (dioctadecanoyl, n-C18:0) -> 1-Acyl-sn-glycero-3-phosphoethanolamine (n-C18:0) + H+ + Octadecanoate (n-C18:0) | periplasm | - | SEED_fig_6666666_304739_peg_553 | -
LPLIPAL1E180pp: Lysophospholipase L1 (2-acylglycerophosphoethanolamine, n-C18:0) (periplasm) | 1-Acyl-sn-glycero-3-phosphoethanolamine (n-C18:0) + H2O -> Sn-Glycero-3-phosphoethanolamine + H+ + Octadecanoate (n-C18:0) | periplasm | - | SEED_fig_6666666_304739_peg_1285 | -
PLIPA2E181pp: Phospholipase A2 (phosphatidylethanolamine, n-C18:1) (periplasm) | H2O + Phosphatidylethanolamine (dioctadec-11-enoyl, n-C18:1) -> 1-Acyl-sn-glycero-3-phosphoethanolamine (n-C18:1) + H+ + Octadecenoate (n-C18:1) | periplasm | - | SEED_fig_6666666_304739_peg_553 | -
LPLIPAL1E181pp: Lysophospholipase L1 (2-acylglycerophosphoethanolamine, n-C18:1) (periplasm) | 1-Acyl-sn-glycero-3-phosphoethanolamine (n-C18:1) + H2O -> Sn-Glycero-3-phosphoethanolamine + H+ + Octadecenoate (n-C18:1) | periplasm | - | SEED_fig_6666666_304739_peg_1285 | -